SRR9219861.asm1 (Gibbons-Lab/2021_microbiome_course_data): Iron uptake and metabolism
Organism: an organism or community that the file does not name
7 reactions and 9 genes.
The model file names no subsystems; reactions are grouped by the subsystem or pathway that their identifiers have in BiGG, VMH, KEGG or MetaCyc, so a group may be only a fragment of its pathway.

1. Iron transport from ferric dicitrate via ABC system  periplasm
   ATP [cytosol] + Fe(III)dicitrate [periplasm] + H2O [cytosol] -> ADP [cytosol] + Fe(III)dicitrate [cytosol] + H+ [cytosol] + Phosphate [cytosol]
   Genes: k141_34_18 or (k141_17_33 and k141_17_34)

2. Ferric dicitrate chelation
   2 Citrate + Iron (Fe3+) <-> Fe(III)dicitrate  (cytosol)
   Genes: none (spontaneous)

3. Ferric dicitrate reductase  fmn
   2 Fe(III)dicitrate + Reduced FMN -> 4 Citrate + 2 Fe2+ + FMN C17H19N4O9P + 2 H+  (cytosol)
   Genes: k141_3_26

4. Ferrypioverdine  Pputida specific  Ton dependent transport
   Ferrypyoverdine P putida KT2440 specific [extracellular space] + H+ [periplasm] -> Ferrypyoverdine P putida KT2440 specific [periplasm] + H+ [cytosol]
   Genes: k141_136_18 and k141_136_19 and k141_241_42

5. Ferrypyoverdine  dissociation reduction  Pputida specific
   2 Ferrypyoverdine P putida KT2440 specific + Reduced pyrroloquinoline-quinone <-> 2 Fe2+ + 2 H+ + Pyrroloquinoline-quinone + 2 Pyoverdine P putida specific  (periplasm)

6. Pyoverdine export system
   ATP [cytosol] + H2O [cytosol] + Pyoverdine P putida specific [periplasm] -> ADP [cytosol] + H+ [cytosol] + Phosphate [cytosol] + Pyoverdine P putida specific [extracellular space]
   Genes: k141_146_5 and k141_265_37

7. Ferripyoverdine complex formation  P putida KT2440 specific
   Iron (Fe3+) + Pyoverdine P putida specific <-> Ferrypyoverdine P putida KT2440 specific  (extracellular space)
   Genes: none (spontaneous)